One subsystem of EMBL GEMs Ruthenibacterium lactatiformans 585 1, a genome-scale metabolic model of Ruthenibacterium lactatiformans 585 1: 9 reactions and 10 genes.
The model file names no subsystems; reactions are grouped by the subsystem or pathway that their identifiers have in BiGG, VMH, KEGG or MetaCyc, so a group may be only a fragment of its pathway.

reaction | equation | compartment | EC | gene rule | PMID
1-(5-phosphoribosyl)-5-[(5-phosphoribosylamino)methylideneamino)imidazole-4-carboxamide isomerase | 1-(5-Phosphoribosyl)-5-[(5-phosphoribosylamino)methylideneamino]imidazole-4-carboxamide <-> 5-[(5-phospho-1-deoxyribulos-1-ylamino)methylideneamino]-1-(5-phosphoribosyl)imidazole-4-carboxamide | cytosol | 5.3.1.16 | hisA | -
Imidazole-glycerol-3-phosphate synthase | L-Glutamine + 5-[(5-phospho-1-deoxyribulos-1-ylamino)methylideneamino]-1-(5-phosphoribosyl)imidazole-4-carboxamide -> 5-Amino-1-(5-Phospho-D-ribosyl)imidazole-4-carboxamide + D-erythro-1-(Imidazol-4-yl)glycerol 3-phosphate + L-Glutamate + H+ | cytosol | 4.1.3.- | hisF or (hisF and hisH) or (hisF and hisH) | -
Imidazoleglycerol-phosphate dehydratase | D-erythro-1-(Imidazol-4-yl)glycerol 3-phosphate -> H2O + 3-(Imidazol-4-yl)-2-oxopropyl phosphate | cytosol | 4.2.1.19 | WP_040910340.1 | -
Histidinol-phosphate transaminase | L-Glutamate + 3-(Imidazol-4-yl)-2-oxopropyl phosphate -> 2-Oxoglutarate + L-Histidinol phosphate | cytosol | 2.6.1.9 | hisC | -
Histidinol-phosphatase | H2O + L-Histidinol phosphate -> L-Histidinol + Phosphate | cytosol | 3.1.3.15 | - | -
Histidinol dehydrogenase | H2O + L-Histidinol + 2 NAD+ -> 3 H+ + L-Histidine + 2 NADH | cytosol | 1.1.1.23 | hisD | -
Phosphoribosylpyrophosphate synthetase | ATP + Alpha-D-Ribose 5-phosphate <-> AMP + H+ + 5-Phospho-alpha-D-ribose 1-diphosphate | cytosol | 2.7.6.1 | TQ39_RS06920 or TQ39_RS04975 | -
ATP phosphoribosyltransferase | ATP + 5-Phospho-alpha-D-ribose 1-diphosphate -> Diphosphate + 1-(5-Phosphoribosyl)-ATP | cytosol | 2.4.2.17 | hisG | -
Phosphoribosyl-ATP pyrophosphatase | H2O + 1-(5-Phosphoribosyl)-ATP -> H+ + Diphosphate + 1-(5-Phosphoribosyl)-AMP | cytosol | 3.6.1.31 | WP_050004904.1 | -

Subsystem: Histidine metabolism